Path2Models BMID000000140967: genome-scale metabolic model of Thermaerobacter marianensis (strain ATCC 700841 / DSM 12885 / JCM 10246 / 7p75a)
Generated automatically from KEGG and MetaCyc with the SuBliMinaL Toolbox for the Path2Models project (PMID 24180668). The file also holds 1628 placeholder transport steps without genes, one for each metabolite, which are not listed.

The model has 1628 reactions, 3192 metabolites and 1116 genes. Metabolites by compartment: intracellular 1580, extracellular 1579, biomass 33.
The model assigns no subsystems; reactions are grouped by the KEGG pathway of their KEGG reaction, so a group may be only a fragment of its pathway. Arrows are two-way because the pipeline did not curate directions.

Subsystems (reactions, genes):
- Reactions with no subsystem: 598, 358
- Purine metabolism: 91, 96
- Pyrimidine metabolism: 76, 67
- Arginine and proline metabolism: 50, 75
- Fatty acid biosynthesis: 44, 13
- Glycolysis / Gluconeogenesis: 41, 62
- Pyruvate metabolism: 36, 56
- Cysteine and methionine metabolism: 34, 39
- Glycine, serine and threonine metabolism: 33, 48
- Carbon fixation pathways in prokaryotes: 32, 65
- Alanine, aspartate and glutamate metabolism: 30, 56
- Phenylalanine, tyrosine and tryptophan biosynthesis: 29, 34
- Porphyrin and chlorophyll metabolism: 28, 28
- Methane metabolism: 27, 52
- Amino sugar and nucleotide sugar metabolism: 27, 42
- Aminoacyl-tRNA biosynthesis: 27, 52
- Citrate cycle (TCA cycle): 26, 39
- Fatty acid degradation: 26, 23
- Butanoate metabolism: 26, 37
- Glyoxylate and dicarboxylate metabolism: 25, 38
- Valine, leucine and isoleucine biosynthesis: 24, 27
- One carbon pool by folate: 23, 17
- Pantothenate and CoA biosynthesis: 23, 36
- Pentose phosphate pathway: 22, 28
- Carbon fixation in photosynthetic organisms: 21, 33
- Valine, leucine and isoleucine degradation: 21, 28
- Phenylalanine metabolism: 21, 24
- Fatty acid elongation: 19, 14
- Folate biosynthesis: 19, 15
- Tyrosine metabolism: 18, 14
- Terpenoid backbone biosynthesis: 17, 20
- Nitrogen metabolism: 17, 24
- Ubiquinone and other terpenoid-quinone biosynthesis: 16, 14
- Lysine biosynthesis: 16, 29
- Nicotinate and nicotinamide metabolism: 16, 17
- Peptidoglycan biosynthesis: 15, 20
- Fructose and mannose metabolism: 14, 19
- Propanoate metabolism: 14, 19
- Glycerophospholipid metabolism: 14, 14
- Thiamine metabolism: 14, 18
- Glutathione metabolism: 13, 16
- Histidine metabolism: 13, 19
- Riboflavin metabolism: 13, 13
- Galactose metabolism: 12, 13
- Tryptophan metabolism: 12, 18
- Benzoate degradation: 12, 22
- Glycerolipid metabolism: 12, 19
- Selenocompound metabolism: 12, 17
- Starch and sucrose metabolism: 11, 16
- Lysine degradation: 11, 14
- Sulfur metabolism: 11, 20
- beta-Alanine metabolism: 11, 14
- Xylene degradation: 10, 12
- Biotin metabolism: 10, 7
- alpha-Linolenic acid metabolism: 9, 11
- Vitamin B6 metabolism: 9, 8
- Dioxin degradation: 8, 8
- Chloroalkane and chloroalkene degradation: 8, 6
- Biosynthesis of unsaturated fatty acids: 7, 10
- Aminobenzoate degradation: 7, 9
- D-Glutamine and D-glutamate metabolism: 6, 16
- Cyanoamino acid metabolism: 6, 12
- C5-Branched dibasic acid metabolism: 6, 11
- Steroid degradation: 6, 0
- Inositol phosphate metabolism: 5, 6
- Taurine and hypotaurine metabolism: 5, 7
- Pentose and glucuronate interconversions: 4, 8
- Ascorbate and aldarate metabolism: 4, 10
- Geraniol degradation: 4, 4
- Tropane, piperidine and pyridine alkaloid biosynthesis: 4, 3
- Styrene degradation: 4, 5
- Streptomycin biosynthesis: 4, 6
- Lipoic acid metabolism: 4, 2
- Glucosinolate biosynthesis: 3, 4
- Chlorocyclohexane and chlorobenzene degradation: 3, 3
- D-Arginine and D-ornithine metabolism: 3, 1
- D-Alanine metabolism: 3, 9
- Butirosin and neomycin biosynthesis: 3, 4
- Polycyclic aromatic hydrocarbon degradation: 3, 1
- Limonene and pinene degradation: 3, 3
- Retinol metabolism: 3, 5
- Synthesis and degradation of ketone bodies: 2, 3
- Novobiocin biosynthesis: 2, 3
- Isoquinoline alkaloid biosynthesis: 2, 1
- Caprolactam degradation: 2, 5
- Lipopolysaccharide biosynthesis: 2, 1
- Toluene degradation: 2, 5
- Naphthalene degradation: 2, 3
- Ethylbenzene degradation: 2, 2
- Arachidonic acid metabolism: 2, 3
- Phosphonate and phosphinate metabolism: 2, 1
- Biosynthesis of siderophore group nonribosomal peptides: 1, 2
- Benzoxazinoid biosynthesis: 1, 3
- Tetracycline biosynthesis: 1, 2
- Aflatoxin biosynthesis: 1, 2
- Ether lipid metabolism: 1, 1
- Zeatin biosynthesis: 1, 1
- Biosynthesis of ansamycins: 1, 2
- Nitrotoluene degradation: 1, 7
- Atrazine degradation: 1, 1
- Biosynthesis of type II polyketide products: 1, 1
- Linoleic acid metabolism: 1, 1

Biomass reaction BIOMASS_REACTION: glycine + L-tyrosine zwitterion + L-aspartate(1-) + L-lysinium(1+) + L-threonine zwitterion + L-isoleucine zwitterion + L-leucine zwitterion + L-valine zwitterion + L-argininium(1+) + L-asparagine zwitterion + glutamate(1-) + L-glutamine zwitterion + L-proline + L-histidine zwitterion + L-alanine zwitterion + L-serine + L-cysteine zwitterion + L-methionine zwitterion + L-phenylalanine + L-tryptophan zwitterion + AMP + GMP(3-) + CMP + UMP(2-) + dAMP + dGMP(2-) + dCMP(2-) + dTMP + glycogen + ATP => ADP + phosphate + biomass